A KEGG organism pathway
Organism: Lysinibacillus agricola (Prokaryotes > Bacteria > Bacilli > Lysinibacillus) (part 3 of 7)
Derived from the reference map by orthology, which does not show that the pathway is active here.

[Reaction sequence 35 (genes listed for only part of it)]
15. (S)-Hydroxydecanoyl-CoA <=> 3-Oxodecanoyl-CoA. Reaction R04743. No gene is listed for this step.
16. 3-Oxodecanoyl-CoA <=> Octanoyl-CoA + Acetyl-CoA. Octanoyl-CoA + Acetyl-CoA <=> CoA + 3-Oxodecanoyl-CoA (R03778, EC 2.3.1.16). Catalysed by acetyl-CoA acyltransferase: FJQ98_08430.
17. Octanoyl-CoA <=> trans-Oct-2-enoyl-CoA. Octanoyl-CoA + FAD <=> trans-Oct-2-enoyl-CoA + FADH2 (R03777, EC 1.3.8.7). Catalysed by acyl-CoA dehydrogenase: FJQ98_02165, FJQ98_07475, FJQ98_14880.
18. trans-Oct-2-enoyl-CoA <=> (S)-3-Hydroxyoctanoyl-CoA. (S)-3-Hydroxyoctanoyl-CoA <=> trans-Oct-2-enoyl-CoA + H2O (R04746, EC 4.2.1.17). Catalysed by enoyl-CoA hydratase: FJQ98_13340, FJQ98_21305.
19. (S)-3-Hydroxyoctanoyl-CoA <=> 3-Oxooctanoyl-CoA. Reaction R04745. No gene is listed for this step.
20. 3-Oxooctanoyl-CoA <=> Hexanoyl-CoA + Acetyl-CoA. Hexanoyl-CoA + Acetyl-CoA <=> CoA + 3-Oxooctanoyl-CoA (R04747, EC 2.3.1.16). Catalysed by acetyl-CoA acyltransferase: FJQ98_08430.
21. Hexanoyl-CoA <=> trans-Hex-2-enoyl-CoA. Hexanoyl-CoA + FAD <=> trans-Hex-2-enoyl-CoA + FADH2 (R04751, EC 1.3.8.1, 1.3.8.7). Catalysed by butyryl-CoA dehydrogenase: FJQ98_03445; acyl-CoA dehydrogenase: FJQ98_02165, FJQ98_07475, FJQ98_14880.
22. trans-Hex-2-enoyl-CoA <=> (S)-Hydroxyhexanoyl-CoA. Reaction R04749. No gene is listed for this step.
23. (S)-Hydroxyhexanoyl-CoA <=> 3-Oxohexanoyl-CoA. Reaction R04748. No gene is listed for this step.
24. 3-Oxohexanoyl-CoA <=> Butanoyl-CoA + Acetyl-CoA. Acetyl-CoA + Butanoyl-CoA <=> CoA + 3-Oxohexanoyl-CoA (R01177, EC 2.3.1.16, 2.3.1.9). Catalysed by acetyl-CoA C-acetyltransferase: FJQ98_03430, FJQ98_07025; acetyl-CoA acyltransferase: FJQ98_08430.
25. Butanoyl-CoA <=> Crotonoyl-CoA. Butanoyl-CoA + FAD <=> FADH2 + Crotonoyl-CoA (R01175, EC 1.3.8.1, 1.3.8.7). Catalysed by butyryl-CoA dehydrogenase: FJQ98_03445; acyl-CoA dehydrogenase: FJQ98_02165, FJQ98_07475, FJQ98_14880.
26. Crotonoyl-CoA <=> (S)-3-Hydroxybutanoyl-CoA. (S)-3-Hydroxybutanoyl-CoA <=> Crotonoyl-CoA + H2O (R03026, EC 4.2.1.150, 4.2.1.17). Catalysed by short-chain-enoyl-CoA hydratase: FJQ98_02675; enoyl-CoA hydratase: FJQ98_13340, FJQ98_21305.
27. (S)-3-Hydroxybutanoyl-CoA <=> Acetoacetyl-CoA. Reaction R01975. No gene is listed for this step.
28. Acetoacetyl-CoA <=> Acetyl-CoA. 2 Acetyl-CoA <=> CoA + Acetoacetyl-CoA (R00238, EC 2.3.1.16, 2.3.1.9). Catalysed by acetyl-CoA C-acetyltransferase: FJQ98_03430, FJQ98_07025; acetyl-CoA acyltransferase: FJQ98_08430.

[Reaction sequence 36]
1. Uroporphyrinogen III <=> Precorrin 2. 2 S-Adenosyl-L-methionine + Uroporphyrinogen III <=> 2 S-Adenosyl-L-homocysteine + Precorrin 2 (R03194, EC 2.1.1.107). Catalysed by uroporphyrin-III C-methyltransferase: cobA (FJQ98_17450).
2. Precorrin 2 <=> Sirohydrochlorin. Precorrin 2 + NAD+ <=> Sirohydrochlorin + NADH + H+ (R03947, EC 1.3.1.76). Catalysed by precorrin-2 dehydrogenase: FJQ98_17455.
3. Sirohydrochlorin <=> Cobalt-sirohydrochlorin. Sirohydrochlorin + Cobalt ion <=> Cobalt-sirohydrochlorin + 2 H+ (R05807, EC 4.99.1.3). Catalysed by sirohydrochlorin cobaltochelatase: FJQ98_17500.
4. Cobalt-sirohydrochlorin <=> Cobalt-factor III. Cobalt-sirohydrochlorin + S-Adenosyl-L-methionine <=> Cobalt-factor III + S-Adenosyl-L-homocysteine (R05808, EC 2.1.1.151). Catalysed by precorrin-2/cobalt-factor-2 C20-methyltransferase: cobI (FJQ98_17475).
5. Cobalt-factor III <=> Cobalt-precorrin 4. S-Adenosyl-L-methionine + Cobalt-factor III + Reduced acceptor <=> S-Adenosyl-L-homocysteine + Cobalt-precorrin 4 + Acceptor (R11580, EC 2.1.1.272). Catalysed by cobalt-factor III methyltransferase: cobJ (FJQ98_17505).
6. Cobalt-precorrin 4 <=> Cobalt-precorrin 5A. Cobalt-precorrin 4 + S-Adenosyl-L-methionine <=> Cobalt-precorrin 5A + S-Adenosyl-L-homocysteine (R05810, EC 2.1.1.271). Catalysed by precorrin-4/cobalt-precorrin-4 C11-methyltransferase: cobM (FJQ98_17470).
7. Cobalt-precorrin 5A <=> Cobalt-precorrin 5B. Cobalt-precorrin 5A + H2O <=> Cobalt-precorrin 5B + Acetaldehyde (R07772, EC 3.7.1.12). Catalysed by cobalt-precorrin 5A hydrolase: FJQ98_17465.
8. Cobalt-precorrin 5B <=> Cobalt-precorrin 6. Cobalt-precorrin 5B + S-Adenosyl-L-methionine <=> Cobalt-precorrin 6 + S-Adenosyl-L-homocysteine (R07773, EC 2.1.1.195). Catalysed by cobalt-precorrin-5B (C1)-methyltransferase: FJQ98_17485.
9. Cobalt-precorrin 6 <=> Cobalt-dihydro-precorrin 6. Cobalt-precorrin 6 + NADH + H+ <=> Cobalt-dihydro-precorrin 6 + NAD+ (R05812, EC 1.3.1.106). Catalysed by precorrin-6A/cobalt-precorrin-6A reductase: cobK (FJQ98_17495).
10. Cobalt-dihydro-precorrin 6 <=> Cobalt-precorrin 7. Cobalt-dihydro-precorrin 6 + S-Adenosyl-L-methionine <=> Cobalt-precorrin 7 + S-Adenosyl-L-homocysteine + CO2 (R07774, EC 2.1.1.196). Catalysed by precorrin-6B C5,15-methyltransferase / cobalt-precorrin-6B C5,C15-methyltransferase: cbiE (FJQ98_17480).
11. Cobalt-precorrin 7 <=> Cobalt-precorrin 8. Cobalt-precorrin 7 + S-Adenosyl-L-methionine <=> Cobalt-precorrin 8 + S-Adenosyl-L-homocysteine (R07775, EC 2.1.1.289). Catalysed by precorrin-6B C5,15-methyltransferase / cobalt-precorrin-6B C5,C15-methyltransferase: cbiE.
12. Cobalt-precorrin 8 <=> Cobyrinate (R05814, EC 5.4.99.60). Catalysed by precorrin-8X/cobalt-precorrin-8 methylmutase: FJQ98_17490.
13. Cobyrinate <=> Cob(II)yrinate a,c diamide. Cobyrinate + 2 L-Glutamine + 2 ATP + 2 H2O <=> Cob(II)yrinate a,c diamide + 2 L-Glutamate + 2 ADP + 2 Orthophosphate (R05815, EC 6.3.5.11). Catalysed by cobyrinic acid a,c-diamide synthase: FJQ98_17460.

[Reaction sequence 37 (genes listed for only part of it)]
1. GTP <=> Formamidopyrimidine nucleoside triphosphate. GTP + H2O <=> Formamidopyrimidine nucleoside triphosphate (R00428, EC 3.5.4.16). Catalysed by GTP cyclohydrolase IA: folE (FJQ98_08400).
2. Formamidopyrimidine nucleoside triphosphate <=> 2,5-Diaminopyrimidine nucleoside triphosphate. Formamidopyrimidine nucleoside triphosphate + H2O <=> 2,5-Diaminopyrimidine nucleoside triphosphate + Formate (R05046, EC 3.5.4.16). Catalysed by GTP cyclohydrolase IA: folE.
3. 2,5-Diaminopyrimidine nucleoside triphosphate <=> 2,5-Diamino-6-(5'-triphosphoryl-3',4'-trihydroxy-2'-oxopentyl)-amino-4-oxopyrimidine (R05048, EC 3.5.4.16). Catalysed by GTP cyclohydrolase IA: folE.
4. 2,5-Diamino-6-(5'-triphosphoryl-3',4'-trihydroxy-2'-oxopentyl)-amino-4-oxopyrimidine <=> 7,8-Dihydroneopterin 3'-triphosphate. 7,8-Dihydroneopterin 3'-triphosphate + H2O <=> 2,5-Diamino-6-(5'-triphosphoryl-3',4'-trihydroxy-2'-oxopentyl)-amino-4-oxopyrimidine (R04639, EC 3.5.4.16). Catalysed by GTP cyclohydrolase IA: folE.
5. 7,8-Dihydroneopterin 3'-triphosphate <=> Dihydroneopterin phosphate. Reaction R04638. No gene is listed for this step.
6. Dihydroneopterin phosphate <=> 7,8-Dihydroneopterin. Reaction R04621. No gene is listed for this step.
7. 7,8-Dihydroneopterin <=> 6-(Hydroxymethyl)-7,8-dihydropterin. 7,8-Dihydroneopterin <=> Glycolaldehyde + 6-(Hydroxymethyl)-7,8-dihydropterin (R03504, EC 4.1.2.25). Catalysed by 7,8-dihydroneopterin aldolase/epimerase/oxygenase: folB (FJQ98_00535).
8. 6-(Hydroxymethyl)-7,8-dihydropterin <=> 6-Hydroxymethyl-7,8-dihydropterin diphosphate. ATP + 6-(Hydroxymethyl)-7,8-dihydropterin <=> AMP + 6-Hydroxymethyl-7,8-dihydropterin diphosphate (R03503, EC 2.7.6.3). Catalysed by 2-amino-4-hydroxy-6-hydroxymethyldihydropteridine diphosphokinase: folK (FJQ98_00540).
9. From the product of step 7: 6-(Hydroxymethyl)-7,8-dihydropterin <=> Dihydropteroate. 6-(Hydroxymethyl)-7,8-dihydropterin + 4-Aminobenzoate <=> Dihydropteroate + H2O (R03066, EC 2.5.1.15). Catalysed by dihydropteroate synthase: folP (FJQ98_00530).
10. From the product of step 8: 6-Hydroxymethyl-7,8-dihydropterin diphosphate <=> Dihydropteroate. 6-Hydroxymethyl-7,8-dihydropterin diphosphate + 4-Aminobenzoate <=> Diphosphate + Dihydropteroate (R03067, EC 2.5.1.15). Catalysed by dihydropteroate synthase: folP.
11. Dihydropteroate <=> Dihydrofolate. ATP + Dihydropteroate + L-Glutamate <=> ADP + Orthophosphate + Dihydrofolate (R02237, EC 6.3.2.12, 6.3.2.17). Catalysed by dihydrofolate synthase / folylpolyglutamate synthase: FJQ98_20665, FJQ98_20670.
12. Dihydrofolate <=> Tetrahydrofolate. Tetrahydrofolate + NAD+ <=> Dihydrofolate + NADH + H+ (R00936, EC 1.5.1.3). Catalysed by dihydrofolate reductase: FJQ98_12420, FJQ98_15790. Alternatively: Tetrahydrofolate + NADP+ <=> Dihydrofolate + NADPH + H+ (R00939, EC 1.5.1.3). Catalysed by dihydrofolate reductase: FJQ98_12420, FJQ98_15790.

[Reaction sequence 38 (genes listed for only part of it)]
1. CO2 + D-Ribulose 1,5-bisphosphate <=> 3-Phospho-D-glycerate. Reaction R00024. No gene is listed for this step.
2. 3-Phospho-D-glycerate <=> 3-Phospho-D-glyceroyl phosphate. Reaction R01512. No gene is listed for this step.
3. 3-Phospho-D-glyceroyl phosphate <=> D-Glyceraldehyde 3-phosphate. D-Glyceraldehyde 3-phosphate + Orthophosphate + NAD+ <=> 3-Phospho-D-glyceroyl phosphate + NADH + H+ (R01061, EC 1.2.1.59). Catalysed by glyceraldehyde-3-phosphate dehydrogenase (NAD(P)+) (phosphorylating): FJQ98_21525. Alternatively: D-Glyceraldehyde 3-phosphate + Orthophosphate + NADP+ <=> 3-Phospho-D-glyceroyl phosphate + NADPH + H+ (R01063, EC 1.2.1.59). Catalysed by glyceraldehyde-3-phosphate dehydrogenase (NAD(P)+) (phosphorylating): FJQ98_21525.
4. D-Glyceraldehyde 3-phosphate <=> Glycerone phosphate. Reaction R01015. No gene is listed for this step.
5. D-Glyceraldehyde 3-phosphate + Glycerone phosphate <=> D-Fructose 1,6-bisphosphate. D-Fructose 1,6-bisphosphate <=> Glycerone phosphate + D-Glyceraldehyde 3-phosphate (R01068, EC 4.1.2.13). Catalysed by fructose-bisphosphate aldolase, class II: FJQ98_03485.
6. D-Fructose 1,6-bisphosphate <=> D-Fructose 6-phosphate. D-Fructose 1,6-bisphosphate + H2O <=> D-Fructose 6-phosphate + Orthophosphate (R00762, EC 3.1.3.11). Catalysed by fructose-1,6-bisphosphatase II: glpX (FJQ98_03500).
7. D-Fructose 6-phosphate + D-Glyceraldehyde 3-phosphate <=> D-Erythrose 4-phosphate + D-Xylulose 5-phosphate. Reaction R01067 (tkt), as in step 1 of reaction sequence 19.
8. D-Erythrose 4-phosphate + Glycerone phosphate <=> Sedoheptulose 1,7-bisphosphate. Sedoheptulose 1,7-bisphosphate <=> Glycerone phosphate + D-Erythrose 4-phosphate (R01829, EC 4.1.2.13). Catalysed by fructose-bisphosphate aldolase, class II: FJQ98_03485.
9. From the product of step 7: D-Erythrose 4-phosphate + D-Fructose 6-phosphate <=> Sedoheptulose 7-phosphate + D-Glyceraldehyde 3-phosphate. Reaction R08575 (fsa), as in step 2 of reaction sequence 19.
10. From the product of step 8: Sedoheptulose 1,7-bisphosphate <=> Sedoheptulose 7-phosphate. Reaction R01845. No gene is listed for this step.
11. Sedoheptulose 7-phosphate + D-Glyceraldehyde 3-phosphate <=> D-Ribose 5-phosphate + D-Xylulose 5-phosphate. Reaction R01641 (tkt), as in step 3 of reaction sequence 19.
12. D-Ribose 5-phosphate <=> D-Ribulose 5-phosphate. Reaction R01056 (rpiB), as in step 5 of reaction sequence 19.
13. From the product of step 11: D-Xylulose 5-phosphate <=> D-Ribulose 5-phosphate. Reaction R01529 (FJQ98_05855), as in step 4 of reaction sequence 19.
14. D-Ribulose 5-phosphate <=> D-Ribulose 1,5-bisphosphate. Reaction R01523. No gene is listed for this step.

[Reaction sequence 39 (genes listed for only part of it)]
1. Pyruvate <=> (S)-2-Acetolactate. (S)-2-Acetolactate + CO2 <=> 2 Pyruvate (R00226, EC 2.2.1.6). Catalysed by acetolactate synthase I/II/III large subunit: FJQ98_13550, FJQ98_15180, ilvB; acetolactate synthase I/III small subunit: ilvN.
2. (S)-2-Acetolactate <=> 3-Hydroxy-3-methyl-2-oxobutanoic acid (R05071, EC 1.1.1.86). Catalysed by ketol-acid reductoisomerase: ilvC (FJQ98_17045).
3. 3-Hydroxy-3-methyl-2-oxobutanoic acid => (R)-2,3-Dihydroxy-3-methylbutanoate. (R)-2,3-Dihydroxy-3-methylbutanoate + NADP+ <=> 3-Hydroxy-3-methyl-2-oxobutanoic acid + NADPH + H+ (R04440, EC 1.1.1.86). Catalysed by ketol-acid reductoisomerase: ilvC.
  Alternative to steps 2-3: (S)-2-Acetolactate => (R)-2,3-Dihydroxy-3-methylbutanoate. (R)-2,3-Dihydroxy-3-methylbutanoate + NADP+ <=> (S)-2-Acetolactate + NADPH + H+ (R04439, EC 1.1.1.86). Catalysed by ketol-acid reductoisomerase: ilvC.
4. (R)-2,3-Dihydroxy-3-methylbutanoate <=> 3-Methyl-2-oxobutanoic acid. (R)-2,3-Dihydroxy-3-methylbutanoate <=> 3-Methyl-2-oxobutanoic acid + H2O (R04441, EC 4.2.1.9). Catalysed by dihydroxy-acid dehydratase: ilvD (FJQ98_17060).
5. 3-Methyl-2-oxobutanoic acid <=> L-Valine. Reaction R01214. No gene is listed for this step.
6. New starting compound: 2-Oxobutanoate <=> (S)-2-Aceto-2-hydroxybutanoate. Pyruvate + 2-Oxobutanoate <=> (S)-2-Aceto-2-hydroxybutanoate + CO2 (R08648, EC 2.2.1.6). Catalysed by acetolactate synthase I/II/III large subunit: FJQ98_13550, FJQ98_15180, ilvB; acetolactate synthase I/III small subunit: ilvN.
7. (S)-2-Aceto-2-hydroxybutanoate <=> (R)-3-Hydroxy-3-methyl-2-oxopentanoate (R05069, EC 1.1.1.86). Catalysed by ketol-acid reductoisomerase: ilvC.
8. (R)-3-Hydroxy-3-methyl-2-oxopentanoate => (R)-2,3-Dihydroxy-3-methylpentanoate. (R)-2,3-Dihydroxy-3-methylpentanoate + NADP+ <=> (R)-3-Hydroxy-3-methyl-2-oxopentanoate + NADPH + H+ (R05068, EC 1.1.1.86). Catalysed by ketol-acid reductoisomerase: ilvC.
9. (R)-2,3-Dihydroxy-3-methylpentanoate <=> (S)-3-Methyl-2-oxopentanoic acid. (R)-2,3-Dihydroxy-3-methylpentanoate <=> (S)-3-Methyl-2-oxopentanoic acid + H2O (R05070, EC 4.2.1.9). Catalysed by dihydroxy-acid dehydratase: ilvD.
10. (S)-3-Methyl-2-oxopentanoic acid <=> L-Isoleucine. Reaction R02199. No gene is listed for this step.

[Reaction sequence 40 (genes listed for only part of it)]
1. Cob(II)yrinate a,c diamide <=> Adenosyl cobyrinate a,c diamide. 2 ATP + 2 Cob(II)yrinate a,c diamide + [Reduced NADPH---hemoprotein reductase] <=> 2 Triphosphate + 2 Adenosyl cobyrinate a,c diamide + [Oxidized NADPH---hemoprotein reductase] (R12184, EC 2.5.1.17). Catalysed by cob(I)alamin adenosyltransferase: FJQ98_03420, FJQ98_24225; cob(I)alamin adenosyltransferase: FJQ98_17440.
2. Adenosyl cobyrinate a,c diamide <=> Adenosyl cobyrinate hexaamide. Adenosyl cobyrinate a,c diamide + 4 L-Glutamine + 4 ATP + 4 H2O <=> Adenosyl cobyrinate hexaamide + 4 L-Glutamate + 4 Orthophosphate + 4 ADP (R05225, EC 6.3.5.10). Catalysed by adenosylcobyric acid synthase: FJQ98_17435.
3. Adenosyl cobyrinate hexaamide <=> Adenosyl cobinamide. ATP + Adenosyl cobyrinate hexaamide + (R)-1-Aminopropan-2-ol <=> ADP + Orthophosphate + Adenosyl cobinamide (R07302, EC 6.3.1.10). Catalysed by adenosylcobinamide-phosphate synthase: cobD (FJQ98_11505).
4. Adenosyl cobinamide <=> Adenosyl cobinamide phosphate. Adenosyl cobinamide + ATP <=> Adenosyl cobinamide phosphate + ADP (R05221, EC 2.7.1.156). Catalysed by adenosylcobinamide kinase / adenosylcobinamide-phosphate guanylyltransferase: FJQ98_11520, FJQ98_11535. Alternatively: Adenosyl cobinamide + GTP <=> Adenosyl cobinamide phosphate + GDP (R06558, EC 2.7.1.156). Catalysed by adenosylcobinamide kinase / adenosylcobinamide-phosphate guanylyltransferase: FJQ98_11520, FJQ98_11535.
  Alternative to steps 3-4: Adenosyl cobyrinate hexaamide <=> Adenosyl cobinamide phosphate. Adenosyl cobyrinate hexaamide + D-1-Aminopropan-2-ol O-phosphate + ATP <=> Adenosyl cobinamide phosphate + ADP + Orthophosphate (R06529, EC 6.3.1.10). Catalysed by adenosylcobinamide-phosphate synthase: cobD.
5. Adenosyl cobinamide phosphate <=> Adenosine-GDP-cobinamide. Adenosyl cobinamide phosphate + GTP <=> Adenosine-GDP-cobinamide + Diphosphate (R05222, EC 2.7.7.62). Catalysed by adenosylcobinamide kinase / adenosylcobinamide-phosphate guanylyltransferase: FJQ98_11520, FJQ98_11535.
6. New starting compound: Dimethylbenzimidazole <=> N1-(5-Phospho-alpha-D-ribosyl)-5,6-dimethylbenzimidazole. Reaction R04148. No gene is listed for this step.
7. N1-(5-Phospho-alpha-D-ribosyl)-5,6-dimethylbenzimidazole <=> alpha-Ribazole. N1-(5-Phospho-alpha-D-ribosyl)-5,6-dimethylbenzimidazole + H2O <=> alpha-Ribazole + Orthophosphate (R04594, EC 3.1.3.73). Catalysed by alpha-ribazole phosphatase: FJQ98_11530.
8. Adenosine-GDP-cobinamide + alpha-Ribazole <=> Cobamide coenzyme. Cobamide coenzyme + GMP <=> Adenosine-GDP-cobinamide + alpha-Ribazole (R05223, EC 2.7.8.26). Catalysed by adenosylcobinamide-GDP ribazoletransferase: cobS (FJQ98_11525).

[Reaction sequence 41 (genes listed for only part of it)]
1. Chorismate <=> Isochorismate (R01717, EC 5.4.4.2). Catalysed by menaquinone-specific isochorismate synthase: FJQ98_22285.
2. Isochorismate <=> 2-Succinyl-5-enolpyruvyl-6-hydroxy-3-cyclohexene-1-carboxylate. Isochorismate + 2-Oxoglutarate <=> 2-Succinyl-5-enolpyruvyl-6-hydroxy-3-cyclohexene-1-carboxylate + CO2 (R08165, EC 2.2.1.9). Catalysed by 2-succinyl-5-enolpyruvyl-6-hydroxy-3-cyclohexene-1-carboxylate synthase: menD (FJQ98_22280).
3. 2-Succinyl-5-enolpyruvyl-6-hydroxy-3-cyclohexene-1-carboxylate <=> (1R,6R)-6-Hydroxy-2-succinylcyclohexa-2,4-diene-1-carboxylate. 2-Succinyl-5-enolpyruvyl-6-hydroxy-3-cyclohexene-1-carboxylate <=> (1R,6R)-6-Hydroxy-2-succinylcyclohexa-2,4-diene-1-carboxylate + Pyruvate (R08166, EC 4.2.99.20). Catalysed by 2-succinyl-6-hydroxy-2,4-cyclohexadiene-1-carboxylate synthase: menH (FJQ98_22275).
4. (1R,6R)-6-Hydroxy-2-succinylcyclohexa-2,4-diene-1-carboxylate <=> 2-Succinylbenzoate. 2-Succinylbenzoate + H2O <=> (1R,6R)-6-Hydroxy-2-succinylcyclohexa-2,4-diene-1-carboxylate (R04031, EC 4.2.1.113). Catalysed by o-succinylbenzoate synthase: menC (FJQ98_02630), menC (FJQ98_24080).
5. 2-Succinylbenzoate <=> 2-Succinylbenzoyl-CoA. ATP + 2-Succinylbenzoate + CoA <=> AMP + Diphosphate + 2-Succinylbenzoyl-CoA (R04030, EC 6.2.1.26). Catalysed by o-succinylbenzoate---CoA ligase: FJQ98_22265.
6. 2-Succinylbenzoyl-CoA <=> 1,4-Dihydroxy-2-naphthoyl-CoA. 2-Succinylbenzoyl-CoA <=> 1,4-Dihydroxy-2-naphthoyl-CoA + H2O (R07263, EC 4.1.3.36). Catalysed by naphthoate synthase: menB (FJQ98_22270).
7. 1,4-Dihydroxy-2-naphthoyl-CoA <=> 1,4-Dihydroxy-2-naphthoate. Reaction R07262. No gene is listed for this step.
8. 1,4-Dihydroxy-2-naphthoate + all-trans-Polyprenyl diphosphate <=> Demethylmenaquinol. all-trans-Polyprenyl diphosphate + 1,4-Dihydroxy-2-naphthoate <=> Demethylmenaquinol + Diphosphate + CO2 (R10757, EC 2.5.1.74). Catalysed by 1,4-dihydroxy-2-naphthoate polyprenyltransferase: FJQ98_22295.
9. Demethylmenaquinol <=> Menaquinol. Demethylmenaquinol + S-Adenosyl-L-methionine <=> Menaquinol + S-Adenosyl-L-homocysteine (R09736, EC 2.1.1.163). Catalysed by demethylmenaquinone methyltransferase / 2-methoxy-6-polyprenyl-1,4-benzoquinol methylase: FJQ98_08415.

[Reaction sequence 42 (genes listed for only part of it)]
1. L-Aspartate <=> 4-Phospho-L-aspartate. Reaction R00480 (FJQ98_11490, FJQ98_21275), as in step 1 of reaction sequence 4.
2. 4-Phospho-L-aspartate <=> L-Aspartate 4-semialdehyde. Reaction R02291 (FJQ98_06410), as in step 2 of reaction sequence 4.
3. L-Aspartate 4-semialdehyde <=> (2S,4S)-4-Hydroxy-2,3,4,5-tetrahydrodipicolinate. Reaction R10147 (dapA), as in step 3 of reaction sequence 8.
4. (2S,4S)-4-Hydroxy-2,3,4,5-tetrahydrodipicolinate <=> 2,3,4,5-Tetrahydrodipicolinate. Reaction R04198 (FJQ98_08535), as in step 4 of reaction sequence 8. Alternatively: Reaction R04199 (FJQ98_08535), as in step 4 of reaction sequence 8.
5. 2,3,4,5-Tetrahydrodipicolinate <=> N-Succinyl-2-L-amino-6-oxoheptanedioate. Reaction R04365. No gene is listed for this step.
6. N-Succinyl-2-L-amino-6-oxoheptanedioate <=> N-Succinyl-LL-2,6-diaminoheptanedioate. N-Succinyl-LL-2,6-diaminoheptanedioate + 2-Oxoglutarate <=> N-Succinyl-2-L-amino-6-oxoheptanedioate + L-Glutamate (R04475, EC 2.6.1.17). Catalysed by acetylornithine/N-succinyldiaminopimelate aminotransferase: FJQ98_21865.
7. N-Succinyl-LL-2,6-diaminoheptanedioate <=> LL-2,6-Diaminoheptanedioate. N-Succinyl-LL-2,6-diaminoheptanedioate + H2O <=> Succinate + LL-2,6-Diaminoheptanedioate (R02734, EC 3.5.1.18). Catalysed by succinyl-diaminopimelate desuccinylase: FJQ98_09640, pepV (FJQ98_22020), FJQ98_22180.
8. LL-2,6-Diaminoheptanedioate <=> meso-2,6-Diaminoheptanedioate. Reaction R02735. No gene is listed for this step.
9. meso-2,6-Diaminoheptanedioate <=> L-Lysine. Reaction R00451 (lysA), as in step 7 of reaction sequence 8.

[Reaction sequence 43 (genes listed for only part of it)]
1. L-Glutamate <=> L-Glutamyl-tRNA(Glu). tRNA(Glu) + L-Glutamate + ATP <=> L-Glutamyl-tRNA(Glu) + Diphosphate + AMP (R05578, EC 6.1.1.24). Catalysed by nondiscriminating glutamyl-tRNA synthetase: FJQ98_25740.
2. L-Glutamyl-tRNA(Glu) <=> (S)-4-Amino-5-oxopentanoate. L-Glutamyl-tRNA(Glu) + NADPH + H+ <=> (S)-4-Amino-5-oxopentanoate + tRNA(Glu) + NADP+ (R04109, EC 1.2.1.70). Catalysed by glutamyl-tRNA reductase: FJQ98_20740.
3. (S)-4-Amino-5-oxopentanoate <=> 5-Aminolevulinate. 5-Aminolevulinate <=> (S)-4-Amino-5-oxopentanoate (R02272, EC 5.4.3.8). Catalysed by glutamate-1-semialdehyde 2,1-aminomutase: FJQ98_09990, hemL (FJQ98_20715), FJQ98_22590, hemL (FJQ98_23010).
4. 5-Aminolevulinate <=> Porphobilinogen. 2 5-Aminolevulinate <=> Porphobilinogen + 2 H2O (R00036, EC 4.2.1.24). Catalysed by porphobilinogen synthase: hemB (FJQ98_20720).
5. Porphobilinogen <=> Hydroxymethylbilane. 4 Porphobilinogen + H2O <=> Hydroxymethylbilane + 4 Ammonia (R00084, EC 2.5.1.61). Catalysed by hydroxymethylbilane synthase: hemC (FJQ98_20730).
6. Hydroxymethylbilane <=> Uroporphyrinogen III. Hydroxymethylbilane <=> Uroporphyrinogen III + H2O (R03165, EC 4.2.1.75). Catalysed by uroporphyrinogen-III synthase: FJQ98_20725.
7. Uroporphyrinogen III <=> Coproporphyrinogen III. Reaction R03197. No gene is listed for this step.
8. Coproporphyrinogen III <=> Protoporphyrinogen IX. Coproporphyrinogen III + 2 S-Adenosyl-L-methionine <=> Protoporphyrinogen IX + 2 CO2 + 2 L-Methionine + 2 5'-Deoxyadenosine (R06895, EC 1.3.98.3). Catalysed by oxygen-independent coproporphyrinogen III oxidase: FJQ98_19520.
9. Protoporphyrinogen IX <=> Protoporphyrin. Protoporphyrinogen IX + 3 Oxygen <=> Protoporphyrin + 3 Hydrogen peroxide (R03222, EC 1.3.3.4). Catalysed by protoporphyrinogen/coproporphyrinogen III oxidase: FJQ98_23380.
10. Protoporphyrin <=> Heme. Reaction R00310. No gene is listed for this step.

[Reaction sequence 44 (genes listed for only part of it)]
1. D-Glyceraldehyde 3-phosphate + Pyruvate <=> 1-Deoxy-D-xylulose 5-phosphate. Pyruvate + D-Glyceraldehyde 3-phosphate <=> 1-Deoxy-D-xylulose 5-phosphate + CO2 (R05636, EC 2.2.1.7). Catalysed by 1-deoxy-D-xylulose-5-phosphate synthase: FJQ98_18050.
2. 1-Deoxy-D-xylulose 5-phosphate <=> 2-C-Methyl-D-erythritol 4-phosphate. 2-C-Methyl-D-erythritol 4-phosphate + NADP+ <=> 1-Deoxy-D-xylulose 5-phosphate + NADPH + H+ (R05688, EC 1.1.1.267). Catalysed by 1-deoxy-D-xylulose-5-phosphate reductoisomerase: FJQ98_06290.
3. 2-C-Methyl-D-erythritol 4-phosphate <=> 4-(Cytidine 5'-diphospho)-2-C-methyl-D-erythritol. 2-C-Methyl-D-erythritol 4-phosphate + CTP <=> 4-(Cytidine 5'-diphospho)-2-C-methyl-D-erythritol + Diphosphate (R05633, EC 2.7.7.60). Catalysed by 2-C-methyl-D-erythritol 4-phosphate cytidylyltransferase: ispD (FJQ98_25755).
4. 4-(Cytidine 5'-diphospho)-2-C-methyl-D-erythritol <=> 2-Phospho-4-(cytidine 5'-diphospho)-2-C-methyl-D-erythritol. 4-(Cytidine 5'-diphospho)-2-C-methyl-D-erythritol + ATP <=> 2-Phospho-4-(cytidine 5'-diphospho)-2-C-methyl-D-erythritol + ADP (R05634, EC 2.7.1.148). Catalysed by 4-diphosphocytidyl-2-C-methyl-D-erythritol kinase: FJQ98_00345.
5. 2-Phospho-4-(cytidine 5'-diphospho)-2-C-methyl-D-erythritol <=> 2-C-Methyl-D-erythritol 2,4-cyclodiphosphate. 2-Phospho-4-(cytidine 5'-diphospho)-2-C-methyl-D-erythritol <=> 2-C-Methyl-D-erythritol 2,4-cyclodiphosphate + CMP (R05637, EC 4.6.1.12). Catalysed by 2-C-methyl-D-erythritol 2,4-cyclodiphosphate synthase: FJQ98_25745.
6. 2-C-Methyl-D-erythritol 2,4-cyclodiphosphate <=> 1-Hydroxy-2-methyl-2-butenyl 4-diphosphate. 2-C-Methyl-D-erythritol 2,4-cyclodiphosphate + 2 Reduced ferredoxin <=> 1-Hydroxy-2-methyl-2-butenyl 4-diphosphate + H2O + 2 Oxidized ferredoxin (R08689, EC 1.17.7.1). Catalysed by (E)-4-hydroxy-3-methylbut-2-enyl-diphosphate synthase: ispG (FJQ98_18885). Alternatively: 1-Hydroxy-2-methyl-2-butenyl 4-diphosphate + H2O + Oxidized flavodoxin <=> 2-C-Methyl-D-erythritol 2,4-cyclodiphosphate + Reduced flavodoxin (R10859, EC 1.17.7.3). Catalysed by (E)-4-hydroxy-3-methylbut-2-enyl-diphosphate synthase: ispG.
7. 1-Hydroxy-2-methyl-2-butenyl 4-diphosphate <=> Isopentenyl diphosphate. 1-Hydroxy-2-methyl-2-butenyl 4-diphosphate + 2 Reduced ferredoxin + 2 H+ <=> Isopentenyl diphosphate + 2 Oxidized ferredoxin + H2O (R05884, EC 1.17.7.4). Catalysed by 4-hydroxy-3-methylbut-2-en-1-yl diphosphate reductase: FJQ98_19055.
8. Isopentenyl diphosphate <=> Dimethylallyl diphosphate. Reaction R01123. No gene is listed for this step.

[Reaction sequence 45 (genes listed for only part of it)]
1. Malonyl-[acyl-carrier protein] <=> Malonyl-[acp] methyl ester. Reaction R09543. No gene is listed for this step.
2. Malonyl-[acp] methyl ester <=> 3-Ketoglutaryl-[acp] methyl ester. Malonyl-[acp] methyl ester + Malonyl-[acyl-carrier protein] <=> 3-Ketoglutaryl-[acp] methyl ester + CO2 + Acyl-carrier protein (R10115, EC 2.3.1.179). Catalysed by 3-oxoacyl-[acyl-carrier-protein] synthase II: fabF.
3. 3-Ketoglutaryl-[acp] methyl ester <=> 3-Hydroxyglutaryl-[acp] methyl ester. 3-Ketoglutaryl-[acp] methyl ester + NADPH + H+ <=> 3-Hydroxyglutaryl-[acp] methyl ester + NADP+ (R10116, EC 1.1.1.100). Catalysed by 3-oxoacyl-[acyl-carrier protein] reductase: FJQ98_04120, FJQ98_05110, FJQ98_05220, fabG, FJQ98_06470, FJQ98_08855, FJQ98_09650, FJQ98_15175, FJQ98_15545, FJQ98_25195, FJQ98_26170.
4. 3-Hydroxyglutaryl-[acp] methyl ester <=> Enoylglutaryl-[acp] methyl ester. 3-Hydroxyglutaryl-[acp] methyl ester <=> Enoylglutaryl-[acp] methyl ester + H2O (R10117, EC 4.2.1.59). Catalysed by 3-hydroxyacyl-[acyl-carrier-protein] dehydratase: fabZ.
5. Enoylglutaryl-[acp] methyl ester <=> Glutaryl-[acp] methyl ester. Enoylglutaryl-[acp] methyl ester + NADPH + H+ <=> Glutaryl-[acp] methyl ester + NADP+ (R10118, EC 1.3.1.10). Catalysed by enoyl-[acyl-carrier protein] reductase I: FJQ98_08275.
6. Glutaryl-[acp] methyl ester <=> 3-Ketopimeloyl-[acp] methyl ester. Glutaryl-[acp] methyl ester + Malonyl-[acyl-carrier protein] <=> 3-Ketopimeloyl-[acp] methyl ester + CO2 + Acyl-carrier protein (R10119, EC 2.3.1.179). Catalysed by 3-oxoacyl-[acyl-carrier-protein] synthase II: fabF.
7. 3-Ketopimeloyl-[acp] methyl ester <=> 3-Hydroxypimeloyl-[acp] methyl ester. 3-Ketopimeloyl-[acp] methyl ester + NADPH + H+ <=> 3-Hydroxypimeloyl-[acp] methyl ester + NADP+ (R10120, EC 1.1.1.100). Catalysed by 3-oxoacyl-[acyl-carrier protein] reductase: FJQ98_04120, FJQ98_05110, FJQ98_05220, fabG, FJQ98_06470, FJQ98_08855, FJQ98_09650, FJQ98_15175, FJQ98_15545, FJQ98_25195, FJQ98_26170.
8. 3-Hydroxypimeloyl-[acp] methyl ester <=> Enoylpimeloyl-[acp] methyl ester. 3-Hydroxypimeloyl-[acp] methyl ester <=> Enoylpimeloyl-[acp] methyl ester + H2O (R10121, EC 4.2.1.59). Catalysed by 3-hydroxyacyl-[acyl-carrier-protein] dehydratase: fabZ.
9. Enoylpimeloyl-[acp] methyl ester <=> Pimeloyl-[acyl-carrier protein] methyl ester. Enoylpimeloyl-[acp] methyl ester + NADPH + H+ <=> Pimeloyl-[acyl-carrier protein] methyl ester + NADP+ (R10122, EC 1.3.1.10). Catalysed by enoyl-[acyl-carrier protein] reductase I: FJQ98_08275.
10. Pimeloyl-[acyl-carrier protein] methyl ester <=> Pimeloyl-[acyl-carrier protein]. Reaction R09725. No gene is listed for this step.

[Reaction sequence 46 (genes listed for only part of it)]
1. Sulfur-carrier protein <=> Adenylyl-[sulfur-carrier protein]. Sulfur-carrier protein + ATP <=> Adenylyl-[sulfur-carrier protein] + Diphosphate (R07459, EC 2.7.7.73). Catalysed by sulfur carrier protein ThiS adenylyltransferase: FJQ98_02360.
2. Adenylyl-[sulfur-carrier protein] <=> Thiocarboxy-[sulfur-carrier protein]. [Enzyme]-S-sulfanylcysteine + Adenylyl-[sulfur-carrier protein] + Reduced acceptor <=> AMP + Thiocarboxy-[sulfur-carrier protein] + [Enzyme]-cysteine + Acceptor (R07461, EC 2.8.1.4). Catalysed by tRNA uracil 4-sulfurtransferase: thiI (FJQ98_21750).
3. New starting compound: L-Tyrosine <=> Iminoglycine. Reaction R10246. No gene is listed for this step.

This pathway is Metabolic pathways - Lysinibacillus agricola.
KEGG pathway lagr01100
